One subsystem of iMK1208_HW_corrected (Streptomyces_coelicolor-GEM), a genome-scale metabolic model of Streptomyces coelicolor A3(2): 216 reactions.

- 0.00266 CoA + 0.00274 NADPH + 0.002744 NADP+ + 71.6244 H2O + 0.003062 NADH + 0.003066 NAD+ + 0.60978 L-Alanine + 0.012379 Ammonium + 0.25085 L-Glutamate + 0.18343 L-Asparagine + 0.18599 L-Aspartate + 75.8105 ATP + 0.1418 L-Glutamine + 0.00258 Menaquinol 9 + 0.087643 Trehalose + 0.166453 UDPgalactose + 0.10035 GTP + 0.005085 S-Adenosyl-L-methionine + 0.022527 Putrescine + 0.55317 Glycine + 0.37332 L-Proline + 0.019494 1,5-Diaminopentane + 0.10195 L-Arginine + 0.002592 FAD + 0.004431 5-Methyltetrahydrofolate + 0.004581 5,6,7,8-Tetrahydrofolate + 0.21339 L-Serine + 0.26691 L-Threonine + 0.03275 L-Tryptophan + 0.17554 UTP + 0.083227 UDP-N-acetyl-D-glucosamine + 0.002198 Undecaprenyl diphosphate + 0.001286 Adenosylcobalamin + 0.008287 Pyridoxal 5'-phosphate + 0.008349 Biotin + 0.000674 Cu2+ + 0.001282 bis-molybdopterin guanine dinucleotide + 0.011698 [2Fe-2S] iron-sulfur cluster + 0.12059 L-Methionine + 0.08069 L-Cysteine + 2.4e-05 Co2+ + 0.006388 Fe2+ + 0.003306 Protoheme + 0.007428 Fe3+ + 0.005849 [4Fe-4S] iron-sulfur cluster + 0.005397 Riboflavin + 0.002427 Heme O + 0.002387 Heme A + 0.13226 CTP + 0.010787 lipoate (protein bound) + 7e-06 Molybdate + 0.00235 molybdopterin guanine dinucleotide + 0.00446 5,10-Methylenetetrahydrofolate + 0.004185 mycothiol (reduced) + 0.002236 Siroheme + 0.00481 Thiamine diphosphate + 0.06539 L-Tyrosine + 0.004126 Sulfate + 0.07991 L-Histidine + 0.24831 L-Isoleucine + 0.13981 L-Leucine + 0.0708 L-Lysine + 0.13521 L-Phenylalanine + 0.22152 L-Valine + 0.016297 dATP + 0.042326 dCTP + 0.016297 dGTP + 0.042326 dTTP + 0.000213 cardiolipin (isotetratetradecanoyl, iso-C14:0) + 0.00061 cardiolipin (isotetrapentadecanoyl, iso-C15:0) + 0.001055 cardiolipin (ante-isotetrapentadecanoyl, ante-iso-C15:0) + 0.001238 cardiolipin (isotetrahexadecanoyl, iso-C16:0) + 0.000451 cardiolipin (isotetraheptadecanoyl, iso-C17:0) + 0.00097 cardiolipin (ante-isotetraheptadecanoyl, ante-iso-C17:0) + 9.8e-05 cardiolipin (tetratetradecanoyl, n-C14:0) + 6.1e-05 cardiolipin (tetrapentadecanoyl, n-C15:0) + 0.000287 cardiolipin (tetrahexadec-9-enoyl, n-C16:1) + 0.001116 cardiolipin (tetrahexadecanoyl, n-C16:0) + 0.000764 phosphatidylethanolamine (diisotetradecanoyl, iso-C14:0) + 0.002184 phosphatidylethanolamine (diisopentadecanoyl, iso-C15:0) + 0.003778 phosphatidylethanolamine (diante-isopentadecanoyl, ante-iso-C15:0) + 0.004433 phosphatidylethanolamine (diisohexadecanoyl, iso-C16:0) + 0.001616 phosphatidylethanolamine (diisoheptadecanoyl, iso-C17:0) + 0.003472 phosphatidylethanolamine (diante-isoheptadecanoyl, ante-iso-C17:0) + 0.000349 phosphatidylethanolamine (ditetradecanoyl, n-C14:0) + 0.000218 phosphatidylethanolamine (dipentadecanoyl, n-C15:0) + 0.001026 phosphatidylethanolamine (dihexadec-9enoyl, n-C16:1) + 0.003997 phosphatidylethanolamine (dihexadecanoyl, n-C16:0) + 5.9e-05 phosphatidylinositol (diisotetradecanoyl, iso-C14:0) + 0.000169 phosphatidylinositol (diisopentadecanoyl, iso-C15:0) + 0.000293 phosphatidylinositol (diante-isopentadecanoyl, ante-iso-C15:0) + 0.000344 phosphatidylinositol (diisohexadecanoyl, iso-C16:0) + 0.000125 phosphatidylinositol (diisoheptadecanoyl, iso-C17:0) + 0.000269 phosphatidylinositol (diante-isoheptadecanoyl, ante-iso-C17:0) + 2.7e-05 phosphatidylinositol (ditetradecanoyl, n-C14:0) + 1.7e-05 phosphatidylinositol (dipentadecanoyl, n-C15:0) + 8e-05 phosphatidylinositol (dihexadec-9enoyl, n-C16:1) + 0.00031 phosphatidylinositol (dihexadecanoyl, n-C16:0) + 0.000149 1,2-diisotetradecanoyl-sn-glycerol 3-phosphate + 0.000425 1,2-diisopentadecanoyl-sn-glycerol 3-phosphate + 0.000735 1,2-diante-isopentadecanoyl-sn-glycerol 3-phosphate + 0.000863 1,2-diisohexadecanoyl-sn-glycerol 3-phosphate + 0.000314 1,2-diisoheptadecanoyl-sn-glycerol 3-phosphate + 0.000676 1,2-diante-isoheptadecanoyl-sn-glycerol 3-phosphate + 6.8e-05 1,2-ditetradecanoyl-sn-glycerol 3-phosphate + 4.2e-05 1,2-dipentadecanoyl-sn-glycerol 3-phosphate + 0.0002 1,2-dihexadec-9-enoyl-sn-glycerol 3-phosphate + 0.000778 1,2-dihexadecanoyl-sn-glycerol 3-phosphate + 0.000796 Triacylglycerol (triisotetradecanoyl, iso-C14:0) + 0.002273 Triacylglycerol (triisopentadecanoyl, iso-C15:0) + 0.003933 Triacylglycerol (triante-isopentadecanoyl, ante-iso-C15:0) + 0.004614 Triacylglycerol (triisohexadecanoyl, iso-C16:0) + 0.001682 Triacylglycerol (triisoheptadecanoyl, iso-C17:0) + 0.003614 Triacylglycerol (triante-isoheptadecanoyl, ante-iso-C17:0) + 0.000364 Triacylglycerol (tritetradecanoyl, n-C14:0) + 0.000227 Triacylglycerol (tripentadecanoyl, n-C15:0) + 0.001068 Triacylglycerol (trihexadec-9-enoyl, n-C16:1) + 0.00416 Triacylglycerol (trihexadecanoyl, n-C16:0) + 0.030136 two disacharide linked murein units, tetrapeptide corsslinked tetrapeptide (A2pm->D-ala) (middle of chain) + 0.02984 two linked disacharide tetrapeptide murein units (uncrosslinked, middle of chain) + 0.003536 glycerol teichoic acid (n=25), unlinked, unsubstituted + 0.003536 glycerol teichoic acid (n=25), unlinked, D-ala substituted + 0.003536 glycerol teichoic acid (n=25), unlinked, glucose substituted + 0.154187 Glycogen + 0.004309 10-Formyltetrahydrofolate + 0.013699 Spermidine + 0.009842 Spermine + 0.004952 Calcium + 0.004952 Chloride + 0.000658 Mn2+ + 0.008253 magnesium + 0.000307 nickel + 0.18569 potassium + 0.000324 Zinc → 76.5855 H+ + 0.635847 Diphosphate + 75.7 ADP + 75.7 Phosphate + 0.24968 UDP in the cytoplasm. S. coelicolor biomass objective function - with 75.7 GAM estimate, no gene assigned.
Boundary reactions, cytoplasm, leaves the system: 2-(Hydroxymethyl)phenol; p-Cresol; 5'-deoxyribose; Aminoacetaldehyde; E-3-carboxy-2-pentenedioate 6-methyl ester; Actinorhodin; S-Adenosyl-4-methylthio-2-oxobutanoate; Dialuric acid; L-ectoine; germicidin A; germicidin B; germicidin C; germicidin D; mycothiol (reduced); undecylprodigiosin.
Boundary reactions, extracellular, leaves the system: 1,4-alpha-D-glucan; 1,5-Diaminopentane; 1-alpha-D-Galactosyl-myo-inositol; 2',3'-Cyclic AMP; 2',3'-Cyclic CMP; 2',3'-Cyclic GMP; 2',3'-Cyclic UMP; meso-2,6-Diaminoheptanedioate; 2-Dehydro-3-deoxy-D-gluconate; 3'-AMP; 3'-cmp; 3'-GMP; 3'-UMP; 4-Aminobutanoate; 5-Dehydro-D-gluconate; 5-Methylthio-D-ribose; D-Arabinitol; Acetate; Acetaldehyde; N-Acetyl-D-glucosamine; O-Acetyl-L-serine; Adenine; Adenosine; Agmatine; 2-Oxoglutarate; D-Alanyl-D-alanine; beta-Alanine; D-Alanine; L-Alanine; Allantoin; AMP; L-Arabinose; L-Arginine; L-Asparagine; arsenite; L-Aspartate; (R)-3-Hydroxybutanoate; Biotin; Cobinamide; Cob(I)alamin; Cadmium; calcium-dependent antibiotics 2b; Cellobiose; Choline; N,N'-diacetylchitobiose; Citrate; CMP; Coelichelin (unloaded); Cytosine; Cu+; L-Cysteine; Cytidine; Deoxyadenosine; dAMP; dCMP; Deoxycytidine; Ferrioxamine B (unloaded); Ferrioxamine E (unloaded); dGMP; Deoxyguanosine; Dihydroxyacetone; dIMP; Deoxyinosine; Deoxyribose; dTMP; dUMP; Deoxyuridine; Epimelibiose; Ethanolamine; Ethanol; Formaldehyde; Ferricoelichelin; Ferrioxamine B; Ferrioxamine E; Formate; D-Fructose; Fumarate; sn-Glycero-3-phosphocholine; sn-Glycero-3-phosphoethanolamine; Glycerophosphoglycerol; sn-Glycero-3-phospho-1-inositol; Glycerophosphoserine; gamma-actinorhodin; D-Galactose; D-Galactonate; Galactosylglycerol; D-Gluconate; D-Glucarate; L-Glutamine; L-Glutamate; Glycine; D-Glyceraldehyde; Glycine betaine; Glycerol; Glycerol 3-phosphate; Glycolate; (R)-Glycerate; GMP; Guanosine; Guanine; Hydrogen peroxide; Hydrogen sulfide; L-Histidine; L-Homoserine; L-Idonate; L-Isoleucine; IMP; Indole; myo-Inositol; Inosine; D-Lactate; L-Lactate; L-alanine-D-glutamate; Lactose; L-Leucine; Lipoate; L-Lysine; L-Lyxose; L-Malate; Maltose; Maltoheptaose; Maltohexaose; Maltopentaose; Maltotriose; Maltotetraose; D-Mannose; Melibiose; Melibiitol; Methanol; L-Methionine; D-Mannitol; Nitrous oxide; Nicotinate; NMN; Nitric oxide; Nitrite; Nitrate; Ornithine; Orotate; Phenylacetaldehyde; L-Phenylalanine; (R)-Pantothenate; Propionate (n-C3:0); L-Proline; Putrescine; Pyridoxamine; Pyridoxal; Pyridoxine; Pyruvate; Raffinose.
Boundary reactions, extracellular, leaves the system: D-Ribose; L-Rhamnose; Salicin; D-Sorbitol; L-Serine; Shikimate; Spermidine; Succinate; D-tartrate; Taurine; Thiamin; L-Threonine; Thymine; Thymidine; Trehalose; L-Tryptophan; L-Tyrosine; UMP; Uracil; Urea; Uridine; L-Valine; Vanillate; Xanthine; Xanthosine 5'-phosphate; Xanthosine; D-Xylose; Xylitol.
Boundary reactions, extracellular, both ways: Calcium; Chloride; CO2; Co2+; Cu2+; Fe2+; Fe3+; D-Glucose; H+; H2O; potassium; magnesium; Mn2+; Molybdate; Sodium; Ammonium; nickel; O2; Phosphate; Sulfate; tungstate; Zinc.

Subsystem: Exchange